Streptomycin biosynthesis in an organism or community that the file does not name
Subsystem of iCZ870_MM (zhangxinyuya/ecCZ870), a genome-scale metabolic model of an organism or community that the file does not name. It holds 7 reactions and 11 genes.
The model file names no subsystems; reactions are grouped by the subsystem or pathway that their identifiers have in BiGG, VMH, KEGG or MetaCyc, so a group may be only a fragment of its pathway.

- ATP + D-Glucose → ADP + H+ + D-glucose-6-phosphate in the cytosol. ATP:D-glucose 6-phosphotransferase_c0[GLK uptake path] (EC 2.7.1.1), encoded by CEY17_RS10725 or ppgK. Rhea 17828; KEGG R00299; MetaNetX MNXR100612.
- D-glucose-6-phosphate → Inositol 3-phosphate in the cytosol. 1D-myo-inositol-3-phosphate lyase (isomerizing) (EC 5.5.1.4), encoded by CEY17_RS15595. KEGG R07324.
- H2O + Inositol 3-phosphate → Phosphate + L-Inositol in the cytosol. 1D-myo-Inositol 3-phosphate phosphohydrolase (EC 3.1.3.25), encoded by CEY17_RS09045. Rhea 30742; KEGG R01187; MetaNetX MNXR101574.
- NAD + L-Inositol ⇌ NADH + H+ + 2-Inosose in the cytosol. myo-Inositol:NAD+ 2-oxidoreductase (EC 1.1.1.18), encoded by iolG or CEY17_RS01015 or CEY17_RS00995 or CEY17_RS00980. Rhea 16952; KEGG R01183; MetaNetX MNXR100842.
- Glucose-1-phosphate + TTP ⇌ PPi + dTDPglucose in the cytosol. dTTP:alpha-D-glucose-1-phosphate thymidylyltransferase (EC 2.7.7.24), encoded by rfbA. Rhea 15228; KEGG R02328; MetaNetX MNXR99846.
- dTDPglucose → H2O + dTDP-4-oxo-6-deoxy-D-glucose in the cytosol. dTDPglucose 4,6-hydro-lyase (EC 4.2.1.46), encoded by rfbB. Rhea 17224; KEGG R06513; MetaNetX MNXR104761.
- NADP + dTDP-rhamnose ⇌ NADPH + H+ + dTDP-4-oxo-L-rhamnose in the cytosol. dTDP-6-deoxy-L-mannose:NADP+ 4-oxidoreductase (EC 1.1.1.133), encoded by CEY17_RS01925. Rhea 21799; KEGG R02777; MetaNetX MNXR104760.